seed:Glycolysis and Gluconeogenesis/Phosphoenolpyruvate to Glucose6P in Escherichia coli K-12
Subsystem of Escherichia coli str. K-12 substr. MG1655 (brsynth/rpExtractSink), a genome-scale metabolic model of Escherichia coli K-12. It holds 10 reactions and 15 genes.
The model file names no subsystems; reactions are grouped by the subsystem or pathway that their identifiers have in BiGG, VMH, KEGG or MetaCyc, so a group may be only a fragment of its pathway.

reaction | equation | compartment | EC | gene rule | PMID
R63B5848B | ATP + D-glucose -> H(+) + D-glucopyranose 6-phosphate + ADP | cytoplasm | 2.7.1.1, 2.7.1.2 | GLK_ECOLI | -
RAC816246 | D-fructose 6-phosphate <-> D-glucopyranose 6-phosphate | cytoplasm | 5.3.1.9 | G6PI_ECOLI | -
R95BAE1CE | H(+) + NADH + 3-phospho-D-glyceroyl phosphate <-> D-glyceraldehyde 3-phosphate + NAD(+) + phosphate | cytoplasm | 1.2.1.12, 1.2.1.59 | G3P1_ECOLI | -
R9FED80B1 | D-glyceraldehyde 3-phosphate <-> dihydroxyacetone phosphate | cytoplasm | 5.3.1.1 | TPIS_ECOLI | -
RAFECFB27 | D-fructose 1,6-bisphosphate <-> D-glyceraldehyde 3-phosphate + dihydroxyacetone phosphate | cytoplasm | 4.1.2.13 | ALF1_ECOLI or ALF_ECOLI or YDJI_ECOLI | -
RD3DAA704 | 2-phospho-D-glycerate <-> H2O + phosphoenolpyruvate | cytoplasm | 4.2.1.11 | ENO_ECOLI | -
RC978DBA | H(+) + ADP + phosphoenolpyruvate -> pyruvate + ATP | cytoplasm | 2.7.1.40 | KPYK1_ECOLI or KPYK2_ECOLI | -
R269FD9C3 | H2O + pyruvate + ATP -> 2 H(+) + AMP + phosphoenolpyruvate + phosphate | cytoplasm | 2.7.9.2 | PPSA_ECOLI | -
R172CFD50 | D-fructose 6-phosphate + ATP -> H(+) + D-fructose 1,6-bisphosphate + ADP | cytoplasm | 2.7.1.11 | PFKA_ECOLI or PFKB_ECOLI | -
R9699FFEC | H2O + D-fructose 1,6-bisphosphate -> D-fructose 6-phosphate + phosphate | cytoplasm | 3.1.3.11, 3.1.3.7 | F16PA_ECOLI or GLPX_ECOLI | -